One subsystem of AGORA2 Bifidobacterium breve 2L, a genome-scale metabolic model of Bifidobacterium breve 2L, version 2.01: 13 reactions and 7 genes.

1. 1-deoxy-D-xylulose 5-phosphate synthase, EC 4.1.3.37
   Glyceraldehyde 3-phosphate + H+ + Pyruvate -> CO2 + 1-deoxy-D-xylulose 5-phosphate  (cytosol)
   Genes: B2L_RS03935

2. 1-deoxy-D-xylulose reductoisomerase, reversible, EC 1.1.1.267
   1-deoxy-D-xylulose 5-phosphate + H+ + NADPH <-> 2-C-methyl-D-erythritol 4-phosphate + NADP+  (cytosol)
   Genes: B2L_RS01380

3. 2-C-methyl-D-erythritol 4-phosphate cytidylyltransferase, EC 2.7.7.60
   2-C-methyl-D-erythritol 4-phosphate + CTP + H+ -> 4-(cytidine 5-diphospho)-2-C-methyl-D-erythritol + Diphosphate  (cytosol)
   Genes: B2L_RS07965

4. 4-(cytidine 5-diphospho)-2-C-methyl-D-erythritol kinase, EC 2.7.1.148
   4-(cytidine 5-diphospho)-2-C-methyl-D-erythritol + ATP -> 2-phospho-4-(cytidine 5-diphospho)-2-C-methyl-D-erythritol + ADP + H+  (cytosol)
   Genes: B2L_RS04450

5. 2-C-methyl-D-erythritol 2,4-cyclodiphosphate synthase, EC 4.6.1.12
   2-phospho-4-(cytidine 5-diphospho)-2-C-methyl-D-erythritol -> 2-C-methyl-D-erythritol 2,4-cyclodiphosphate + CMP  (cytosol)
   Genes: B2L_RS01805

6. 2C-methyl-D-erythritol 2,4 cyclodiphosphate dehydratase, EC 1.17.7.1
   2-C-methyl-D-erythritol 2,4-cyclodiphosphate + NADH -> 1-hydroxy-2-methyl-2-(E)-butenyl 4-diphosphate + H2O + NAD+  (cytosol)
   Genes: B2L_RS01385

7. 1-hydroxy-2-methyl-2-(E)-butenyl 4-diphosphate reductase (dmpp), EC 1.17.1.2
   1-hydroxy-2-methyl-2-(E)-butenyl 4-diphosphate + H+ + NADH -> Dimethylallyl diphosphate + H2O + NAD+  (cytosol)
   Genes: B2L_RS00270

8. 4-hydroxy-3-methylbut-2-enyl diphosphate reductase (NADP), reversible, EC 1.17.1.2
   1-hydroxy-2-methyl-2-(E)-butenyl 4-diphosphate + H+ + NADPH <-> Dimethylallyl diphosphate + H2O + NADP+  (cytosol)
   Genes: B2L_RS00270

9. 1-hydroxy-2-methyl-2-(E)-butenyl 4-diphosphate reductase (ipdp), EC 1.17.1.2
   1-hydroxy-2-methyl-2-(E)-butenyl 4-diphosphate + H+ + NADH -> H2O + Isopentenyl diphosphate + NAD+  (cytosol)
   Genes: B2L_RS00270

10. all-trans-Heptaprenyltransferase, EC 2.5.1.90
   all-trans-Heptaprenyl diphosphate + Isopentenyl diphosphate -> all-trans-Octaprenyl diphosphate + Diphosphate  (cytosol)

11. trans-hexaprenyltranstransferase, EC 2.5.1.30
   all-trans-Hexaprenyl diphosphate + Isopentenyl diphosphate -> all-trans-Heptaprenyl diphosphate + Diphosphate  (cytosol)

12. Hexaprenyl-pyrophosphate-synthase, EC 2.5.1.83
   Farnesyl diphosphate + 3 Isopentenyl diphosphate -> all-trans-Hexaprenyl diphosphate + 3 Diphosphate  (cytosol)

13. isopentenyl-diphosphateNAD(P)+ oxidoreductase, EC 1.17.1.2
   1-hydroxy-2-methyl-2-(E)-butenyl 4-diphosphate + H+ + NADPH -> H2O + Isopentenyl diphosphate + NADP+  (cytosol)
   Genes: B2L_RS00270

Subsystem: Terpenoid backbone biosynthesis